De Novo Triacylglycerol Biosynthesis TG(i-20:0/a-21:0/20:0) (SMP0147771, PW149440)

Organism: Mus musculus
Category: Metabolite Pathway / Metabolic
Propagated by homology from PW041214

Description
A triglyceride (TG, triacylglycerol, TAG, or triacylglyceride) is an ester derived from glycerol and three fatty acids. Triglycerides are the main constituents of body fat in humans and other animals, as well as vegetable fat. They are also present in the blood to enable the bidirectional transference of adipose fat and blood glucose from the liver, and are a major component of human skin oils. (Wikipedia) De novo biosynthesis of triglycerides is also known as the phosphatidic acid pathway, and it is mainly associated with the liver and adipose tissue. All membrane-localized enzymes are coloured dark green in the image. First, dihydroxyacetone phosphate (or glycerone phosphate) from glycolysis is used by the cytosolic enzyme glycerol-3-phosphate dehydrogenase [NAD(+)] to synthesize sn-glycerol 3-phosphate. Second, the mitochondrial outer membrane enzyme glycerol-3-phosphate acyltransferase esterifies an acyl-group to the sn-1 position of sn-glycerol 3-phosphate to form 1-acyl-sn-glycerol 3-phosphate (lysophosphatidic acid or LPA). The next three steps are localized to the endoplasmic reticulum membrane. The enzyme 1-acyl-sn-glycerol-3-phosphate acyltransferase converts LPA into phosphatidic acid (1,2-diacyl-sn-glycerol 3-phosphate) by esterifying an acyl-group to the sn-2 position of the glycerol backbone. Next, magnesium-dependent phosphatidate phosphatase catalyzes the conversion of phosphatidic acid into diacylglycerol. Last, the enzyme diacylglycerol O-acyltransferase synthesizes triacylglycerol from diacylglycerol and a fatty acyl-CoA.

Proteins
Glycerol-3-phosphate dehydrogenase [NAD(+)], cytoplasmic (Gpd1, P13707)

Metabolites
Anteisoheneicosanoyl-CoA; Coenzyme A; DG(i-20:0/a-21:0/0:0); Dihydroxyacetone phosphate; Eicosanoyl-CoA; Glycerol 3-phosphate; Hydrogen Ion; Isoeicosanoyl-CoA; LysoPA(i-20:0/0:0); NAD; NADH; PA(i-20:0/a-21:0); Phosphate; TG(i-20:0/a-21:0/20:0); Water

Reactions among these elements
1. Dihydroxyacetone phosphate + NADH => Glycerol 3-phosphate + NAD; catalysed by Glycerol-3-phosphate dehydrogenase [NAD(+)], cytoplasmic (Gpd1)
2. Isoeicosanoyl-CoA + Glycerol 3-phosphate => Coenzyme A + LysoPA(i-20:0/0:0); catalysed by Glycerol-3-phosphate acyltransferase (Gpam)
3. LysoPA(i-20:0/0:0) + Anteisoheneicosanoyl-CoA => Coenzyme A + PA(i-20:0/a-21:0); catalysed by 1-Acyl-sn-glycerol-3-phosphate acyltransferase
4. PA(i-20:0/a-21:0) + Water => DG(i-20:0/a-21:0/0:0) + Phosphate; catalysed by Phosphatidate phosphatase
5. DG(i-20:0/a-21:0/0:0) + Eicosanoyl-CoA => TG(i-20:0/a-21:0/20:0) + Coenzyme A; catalysed by Diacylglycerol O-acyltransferase

References
PMID 3027100, PMID 3755721, PMID 3015943, PMID 1721057, PMID 16682971, PMID 16141072, PMID 9299423, PMID 14656967, PMID 15367102, PMID 11792863, PMID 11138012, PMID 9789033